Glycerolipid metabolism in Merdimmobilis hominis
Subsystem of 1841867.273 (emmamglass/ProbioticsAndWomensHealth), a genome-scale metabolic model of Merdimmobilis hominis. It holds 7 reactions and 7 genes.
The model file names no subsystems; reactions are grouped by the subsystem or pathway that their identifiers have in BiGG, VMH, KEGG or MetaCyc, so a group may be only a fragment of its pathway.
Identifiers like pod:PODO_10145 are KEGG genes, often of other species, which seem to stand in for this genome's matching genes.

1. Phosphatidylglycerol:Membrane-Derived-Oligosaccharide-D-Glucose Glycerophosphotransferase, EC 2.7.8.20
   Diglucosyl-diacylglycerol + Phosphatidylglycerol <=> Glycerophosphoglycoglycerolipid + 1,2-Diacyl-sn-glycerol  (cytosol)
   Genes: pod:PODO_10145

2. Acyl-Coa:1,2-Diacyl-Sn-Glycerol O-Acyltransferase, EC 2.3.1.20
   Triglyceride + CoA <=> Acyl-CoA + 1,2-Diacyl-sn-glycerol  (cytosol)
   Genes: amyy:YIM_26405

3. ATP:1,2-diacylglycerol 3-phosphotransferase, EC 2.7.1.107
   ATP + 1,2-Diacyl-sn-glycerol <=> ADP + H+ + 1,2-diacyl-sn-glycerol 3-phosphate  (cytosol)
   Genes: say:TPY_0716

4. UDPglucose:1,2-diacylglycerol 3-D-glucosyltransferase, EC 2.4.1.157, 2.4.1.336
   UDP-glucose + 1,2-Diacyl-sn-glycerol <=> Glcbeta1->3acyl2Gro + UDP  (cytosol)
   Genes: pcat:Pcatena_07100

5. Monoacylglycerol Acylhydrolase, EC 3.1.1.23, 3.1.1.79
   Glyceride + H2O <=> Carboxylic acid + H+ + Glycerol  (cytosol)
   Genes: dmt:DESME_01210

6. ATP:glycerol 3-phosphotransferase, EC 2.7.1.30
   ATP + Glycerol <=> ADP + H+ + Glycerol-3-phosphate  (cytosol)
   Genes: carg:RSJ17_02645

7. D-Glyceraldehyde:Nad+ Oxidoreductase, EC 1.2.1.3
   H2O + NAD + D-Glyceraldehyde => NADH + 2 H+ + Glycerate  (cytosol)
   Genes: css:Cst_c21730

Genes: pod:PODO_10145, amyy:YIM_26405, say:TPY_0716, pcat:Pcatena_07100, dmt:DESME_01210, css:Cst_c21730, carg:RSJ17_02645